One subsystem of blankName (saracardoso/Metabolic_Models), a genome-scale metabolic model of Homo sapiens: 40 reactions and 81 genes.

1. MAR03905, EC 1.1.1.1, 1.1.1.71
   ethanol + NAD+ => acetaldehyde + H+ + NADH  (cytosol)
   Genes: ADHFE1 or ADH6 or PTGR3 or ADH1A or ADH7 or ADH1B or ADH5 or ADH4 or ADH1C
   Evidence: PMID 10868354, 12491384, 12818203, 14674758, 15289102, 15299346, 15327949, 15682493, 15713978 Closed in the default model.

2. MAR04283, EC 1.2.1.5
   acetaldehyde + H2O + NADP+ => acetate + 2 H+ + NADPH  (cytosol)
   Genes: ALDH3B1 or ALDH3A1 or ALDH3B2 or ALDH1A3
   Evidence: PMID 16411662, 2060039, 7779080, 8155713, 8605195, 9228057 Closed in the default model.

3. MAR04097, EC 6.2.1.1
   acetate + ATP + CoA => acetyl-CoA + AMP + PPi  (cytosol)
   Genes: ACSS2
   Evidence: PMID 10843999, 11150295, 2884217, 4737256, 5995 Closed in the default model.

4. MAR04133, EC 6.2.1.1
   acetate + ATP + H+ => acetyl adenylate + PPi  (cytosol)
   Genes: ACSS2
   Evidence: PMID 10843999, 14086739, 238571, 2901103 Closed in the default model.

5. MAR04108, EC 6.2.1.1
   acetyl adenylate + CoA => acetyl-CoA + AMP + H+  (cytosol)
   Genes: ACSS2
   Evidence: PMID 10843999, 14086739, 238571, 2901103 Closed in the default model.

6. MAR03907, EC 1.1.1.2
   ethanol + NADP+ => acetaldehyde + H+ + NADPH  (cytosol)
   Genes: AKR1A1 Closed in the default model.

7. MAR04137, EC 1.2.4.1, 2.3.1.12, 1.8.1.4, 1.2.1.51
   CoA + NAD+ + pyruvate => acetyl-CoA + CO2 + NADH  (mitochondria)
   Genes: DLD and PDHX and (PDHA1 or PDHA2) and DLAT and PDHB
   Evidence: PMID 11079566, 2643922, 8548923, 2249846 Closed in the default model.

8. MAR04281, EC 1.1.1.27
   H+ + NADH + pyruvate <=> L-lactate + NAD+  (peroxisome)
   Genes: LDHB or LDHA or UEVLD or LDHC or LDHAL6A or LDHAL6B
   Evidence: PMID 12042361, 17045662, 7449128, 9927705

9. MAR08357, EC 1.2.1.3
   acetaldehyde + H2O + NAD+ => acetate + 2 H+ + NADH  (mitochondria)
   Genes: ALDH3A2 or ALDH2 or ALDH1B1 or ALDH9A1 or ALDH7A1 Closed in the default model.

10. MAR04099, EC 6.2.1.1
   acetate + ATP + CoA => acetyl-CoA + AMP + PPi  (mitochondria)
   Genes: ACSS3 or ACSS1
   Evidence: PMID 10843999, 11150295, 2884217, 4737256, 5995 Closed in the default model.

11. MAR04360, EC 1.2.1.49
   H2O + methylglyoxal + NADP+ => 2 H+ + NADPH + pyruvate  (cytosol)
   Genes: PTGR3
   Evidence: PMID 20958, 4383524, 4391087, 6014, 7107625, 7107626, 7144586, 7763257, 7993370 Closed in the default model.

12. MAR04388, EC 1.1.1.27
   H+ + NADH + pyruvate => L-lactate + NAD+  (cytosol)
   Genes: LDHB or LDHA or UEVLD or LDHC or LDHAL6A or LDHAL6B
   Evidence: PMID 12042361, 17045662, 7449128, 9927705 Closed in the default model.

13. MAR04363, EC 4.2.1.11
   2-phospho-D-glycerate <=> H2O + PEP  (cytosol)
   Genes: ENO1 or ENO3 or ENO2
   Evidence: PMID 3536714, 7357031

14. MAR04358, EC 2.7.1.40
   ADP + H+ + PEP => ATP + pyruvate  (cytosol)
   Genes: PKM or TMEM54 or PKLR or HCN3
   Evidence: PMID 1009117, 7154942 Closed in the default model.

15. MAR04365, EC 5.4.2.11
   2-phospho-D-glycerate <=> 3-phospho-D-glycerate  (cytosol)
   Genes: PGAM2 or PGAM1 or BPGM or PGAM4
   Evidence: PMID 2840859, 6322090, 9688259

16. MAR04368, EC 2.7.2.3
   1,3-bisphospho-D-glycerate + ADP <=> 3-phospho-D-glycerate + ATP  (cytosol)
   Genes: CRISP3 or PGK1 or MIA3 or PGK2
   Evidence: PMID 367367, 4203909

17. MAR04370, EC 3.6.1.7
   1,3-bisphospho-D-glycerate + H2O => 3-phospho-D-glycerate + H+ + Pi  (cytosol)
   Genes: ACYP1 or ACYP2 Closed in the default model.

18. MAR04371, EC 5.4.2.1, 5.4.2.4
   1,3-bisphospho-D-glycerate => 2,3-bisphospho-D-glycerate + H+  (cytosol)
   Genes: PGAM2 or PGAM1 or BPGM or PGAM4

19. MAR04372, EC 3.1.3.13
   2,3-bisphospho-D-glycerate + H2O => 3-phospho-D-glycerate + Pi  (cytosol)
   Genes: BPGM Closed in the default model.

20. MAR04373, EC 1.2.1.12
   1,3-bisphospho-D-glycerate + H+ + NADH <=> GAP + NAD+ + Pi  (cytosol)
   Genes: GAPDHS or GAPDH
   Evidence: PMID 12027953, 14993695, 3370218, 7144574

21. MAR04375, EC 4.1.2.13
   DHAP + GAP <=> fructose-1,6-bisphosphate  (cytosol)
   Genes: ALDOC or ALDOB or ALDOA or LOC112694756
   Evidence: PMID 10641038, 10797566, 12417303, 12676688, 1392515, 2752067

22. MAR04377, EC 3.1.3.11
   fructose-1,6-bisphosphate + H2O => fructose-6-phosphate + Pi  (cytosol)
   Genes: FBP2 or FBP1
   Evidence: PMID 15295071, 214743, 3032541 Closed in the default model.

23. MAR04379, EC 2.7.1.11
   ATP + fructose-6-phosphate => ADP + fructose-1,6-bisphosphate + H+  (cytosol)
   Genes: PFKP or PFKL or PFKM
   Evidence: PMID 12049998, 5667967 Closed in the default model.

24. MAR04301, EC 2.7.1.11
   fructose-6-phosphate + UTP => fructose-1,6-bisphosphate + H+ + UDP  (cytosol)
   Genes: PFKP or PFKL or PFKM or CFAP410
   Evidence: PMID 11945275, 4276999 Closed in the default model.

25. MAR04381, EC 5.3.1.9
   fructose-6-phosphate => glucose-6-phosphate  (cytosol)
   Genes: GPI
   Evidence: PMID 2272676, 2843500 Closed in the default model.

26. MAR04396, EC 5.4.2.2, 5.4.2.5, 5.4.2.6, 5.2.2.2
   glucose-1-phosphate <=> glucose-6-phosphate  (cytosol)
   Genes: PGM1 or PGM5 or PGM2
   Evidence: PMID 600270

27. MAR07748, EC 5.3.1.9
   beta-D-glucose-6-phosphate <=> glucose-6-phosphate  (cytosol)
   Genes: GPI

28. MAR07749, EC 5.3.1.9
   beta-D-glucose-6-phosphate <=> fructose-6-phosphate  (cytosol)
   Genes: GPI

29. MAR04391, EC 5.3.1.1
   DHAP <=> GAP  (cytosol)
   Genes: TPI1
   Evidence: PMID 1168838, 15262334, 15522269, 1959537, 2339591

30. MAR04521, EC 3.1.3.9
   glucose-6-phosphate + H2O => glucose + Pi  (endoplasmic reticulum)
   Genes: G6PC1 or G6PC3 or G6PC2
   Evidence: PMID 12101013, 12485600, 1662952, 6291517, 6321405, 6935637 Closed in the default model.

31. MAR06410, EC 1.2.4.1
   H+ + lipoamide + pyruvate => CO2 + S-acetyldihydrolipoamide  (mitochondria)
   Genes: (PDHA1 and PDHB) or (PDHA2 and PDHB)
   Evidence: PMID 18032470, 2323578, 2748588

32. MAR06412, EC 2.3.1.12
   CoA + S-acetyldihydrolipoamide => acetyl-CoA + dihydrolipoamide  (mitochondria)
   Genes: (DLD and PDHA1 and DLAT and PDHB) or (DLD and DLAT and PDHA2 and PDHB)
   Evidence: PMID 12108679, 14741190

33. MAR07745, EC 5.1.3.3
   beta-D-glucose <=> glucose  (cytosol)
   Genes: GALM

34. MAR04394, EC 2.7.1.1, 2.7.1.2, 2.7.1.147
   ATP + glucose => ADP + glucose-6-phosphate + H+  (cytosol)
   Genes: GCK or HKDC1 or HK1 or ADPGK or HK2 or HK3
   Evidence: PMID 16906315, 7061426, 7150652, 8717435 Closed in the default model.

35. MAR07746, EC 2.7.1.1, 2.7.1.2
   ATP + beta-D-glucose => ADP + beta-D-glucose-6-phosphate + H+  (cytosol)
   Genes: GCK or HKDC1 or HK1 or HK2 or HK3 Closed in the default model.

36. MAR07747, EC 2.7.1.147
   ADP + beta-D-glucose => AMP + beta-D-glucose-6-phosphate + H+  (cytosol)
   Genes: ADPGK

37. MAR08360, EC 1.11.1.6
   ethanol + H2O2 => acetaldehyde + 2 H2O  (peroxisome)
   Genes: CAT

38. MAR08757
   ethanol + H+ + NADPH + O2 => acetaldehyde + 2 H2O + NADP+  (cytosol)
   Genes: CYP2E1 Closed in the default model.

39. Glycerol-3-Phosphate Dehydrogenase (FAD), Mitochondrial, EC 1.1.99.5
   FAD [mitochondria] + sn-glycerol-3-phosphate [cytosol] => DHAP [cytosol] + FADH2 [mitochondria]
   Genes: GPD2
   Evidence: PMID 11385633, 8549872

40. MAR04355, EC 4.1.2.13
   DHAP + erythrose-4-phosphate => sedoheptulose-1,7-bisphosphate  (cytosol)
   Genes: ALDOC or ALDOB or ALDOA or LOC112694756
   Evidence: PMID 10214945, 2198022, 4052378, 4084320, 6952783 Closed in the default model.

Subsystem: Glycolysis / Gluconeogenesis